A KEGG organism pathway
Organism: Helicobacter pylori 52 (Prokaryotes > Bacteria > Campylobacterota > Helicobacter)
Projected from a reference pathway through KEGG orthologs, so not all of it need apply to this organism.

## Genes
- secA (HPKB_0563): preprotein translocase subunit SecA [K03070; EC 7.4.2.8]
- secD (HPKB_1464): preprotein translocase subunit SecD [K03072]
- secE (HPKB_1134): preprotein translocase subunit SecE [K03073]
- secF (HPKB_1465): preprotein translocase subunit SecF [K03074]
- secG (HPKB_1190): preprotein translocase subunit SecG [K03075]
- HPKB_1233: preprotein translocase subunit SecY [K03076]
- lepB (HPKB_0768): signal peptidase I (lepB) [K03100; EC 3.4.21.89]
- lspA (HPKB_0087): lipoprotein signal peptidase [K03101; EC 3.4.23.36]
- HPKB_1082: signal recognition particle protein [K03106; EC 3.6.5.4]
- HPKB_0585: fused signal recognition particle receptor [K03110]
- HPKB_0327: sec-independent protein translocase protein TatA [K03116]
- HPKB_0392: sec-independent protein translocase protein TatB [K03117]
- HPKB_0391: sec-independent protein translocase protein TatC [K03118]
- yajC (HPKB_1463): preprotein translocase subunit YajC [K03210]
- HPKB_1351: YidC/Oxa1 family membrane protein insertase [K03217]

This pathway is Protein export - Helicobacter pylori 52.
KEGG pathway hpz03060
Class: Genetic Information Processing > Folding, sorting and degradation

The protein export is the active transport of proteins from the cytoplasm to the exterior of the cell, or to the periplasmic compartment in Gram-negative bacteria. The sec dependent pathway is the general protein export system that transports newly synthesized proteins into or across the cell membrane. The translocation channel is formed from a conserved trimeric membrane protein complex, called the Sec61/SecY complex. The twin-arginine translocation (Tat) pathway is another protein transport system that transports folded proteins in bacteria, archaea, and chloroplasts. Many Tat systems comprise three functionally different membrane proteins, TatA, TatB, and TatC, but TatA and TatE seem to have overlapping functions, with TatA having by far the more important role.
